# One carbon pool by folate - Moraxella catarrhalis BBH18
KEGG pathway mct00670
Organism: Moraxella catarrhalis BBH18 (Prokaryotes > Bacteria > other Gammaproteobacteria > Moraxella)
Derived from the reference map by orthology, which does not show that the pathway is active here.
Class: Metabolism > Metabolism of cofactors and vitamins

C1-unit interconversion, prokaryotes (module M00140, partly present)
1. Tetrahydrofolate <=> 5,10-Methylenetetrahydrofolate. 5,10-Methylenetetrahydrofolate + Glycine + H2O <=> Tetrahydrofolate + L-Serine (R00945, EC 2.1.2.1). Catalysed by glycine hydroxymethyltransferase: MCR_1625.
2. 5,10-Methylenetetrahydrofolate <=> 5,10-Methenyltetrahydrofolate. 5,10-Methylenetetrahydrofolate + NADP+ <=> 5,10-Methenyltetrahydrofolate + NADPH (R01220, EC 1.5.1.5). Catalysed by methylenetetrahydrofolate dehydrogenase (NADP+) / methenyltetrahydrofolate cyclohydrolase: folD (MCR_1044).
3. 5,10-Methenyltetrahydrofolate <=> 10-Formyltetrahydrofolate. 5,10-Methenyltetrahydrofolate + H2O <=> 10-Formyltetrahydrofolate + H+ (R01655, EC 3.5.4.9). Catalysed by methylenetetrahydrofolate dehydrogenase (NADP+) / methenyltetrahydrofolate cyclohydrolase: folD.
4. 10-Formyltetrahydrofolate <=> Tetrahydrofolate. Reaction R00943. No gene is listed for this step.

Methionine degradation (module M00035, partly present)
1. L-Methionine => S-Adenosyl-L-methionine. Orthophosphate + Diphosphate + S-Adenosyl-L-methionine <=> ATP + L-Methionine + H2O (R00177, EC 2.5.1.6). Catalysed by S-adenosylmethionine synthetase: metK (MCR_0654).
2. S-Adenosyl-L-methionine => S-Adenosyl-L-homocysteine. S-Adenosyl-L-methionine + DNA cytosine <=> S-Adenosyl-L-homocysteine + 5-Methylcytosine in DNA (R04858, EC 2.1.1.37). Catalysed by DNA (cytosine-5)-methyltransferase 1: MCR_1795, MCR_1876.
3. S-Adenosyl-L-homocysteine => L-Homocysteine. S-Adenosyl-L-homocysteine + H2O <=> Adenosine + L-Homocysteine (R00192, EC 3.13.2.1). Catalysed by adenosylhomocysteinase: ahcY (MCR_0687).
4. L-Serine + L-Homocysteine => L-Cystathionine. Reaction R01290. No gene is listed for this step.

Further reactions
- Tetrahydrofolate <=> 5,10-Methylenetetrahydrofolate. [Protein]-S8-aminomethyldihydrolipoyllysine + Tetrahydrofolate <=> Dihydrolipoylprotein + 5,10-Methylenetetrahydrofolate + Ammonia (R04125, EC 2.1.2.10). Catalysed by glycine cleavage system T protein (aminomethyltransferase): gcvT (MCR_1279).
- 5,10-Methylenetetrahydrofolate <=> Dihydrofolate. dUMP + 5,10-Methylenetetrahydrofolate <=> Dihydrofolate + dTMP (R02101, EC 2.1.1.45). Catalysed by thymidylate synthase: thyA (MCR_1491).
- Dihydrofolate <=> Tetrahydrofolate. Tetrahydrofolate + NAD+ <=> Dihydrofolate + NADH + H+ (R00936, EC 1.5.1.3). Catalysed by dihydrofolate reductase: folA (MCR_1490).
- Dihydrofolate <=> Tetrahydrofolate. Tetrahydrofolate + NADP+ <=> Dihydrofolate + NADPH + H+ (R00939, EC 1.5.1.3). Catalysed by dihydrofolate reductase: folA.
- 5,10-Methenyltetrahydrofolate => Folinic acid. Folinic acid <=> 5,10-Methenyltetrahydrofolate + H2O (R02300, EC 2.1.2.10). Catalysed by glycine cleavage system T protein (aminomethyltransferase): gcvT.
- Folinic acid => 5,10-Methenyltetrahydrofolate. ATP + Folinic acid + H+ <=> ADP + Orthophosphate + 5,10-Methenyltetrahydrofolate (R02301, EC 6.3.3.2). Catalysed by 5-formyltetrahydrofolate cyclo-ligase: MCR_1073.
- 5,10-Methenyltetrahydrofolate => Tetrahydrofolate. 5'-Phosphoribosylglycinamide + 5,10-Methenyltetrahydrofolate + H2O <=> 5'-Phosphoribosyl-N-formylglycinamide + Tetrahydrofolate (R04326, EC 2.1.2.2). Catalysed by phosphoribosylglycinamide formyltransferase 1: purN (MCR_0578).
- 10-Formyltetrahydrofolate <=> Tetrahydrofolate. 10-Formyltetrahydrofolate + 5'-Phosphoribosylglycinamide <=> Tetrahydrofolate + 5'-Phosphoribosyl-N-formylglycinamide (R04325, EC 2.1.2.2). Catalysed by phosphoribosylglycinamide formyltransferase 1: purN.
- 10-Formyltetrahydrofolate <=> Tetrahydrofolate. 10-Formyltetrahydrofolate + 1-(5'-Phosphoribosyl)-5-amino-4-imidazolecarboxamide <=> Tetrahydrofolate + 1-(5'-Phosphoribosyl)-5-formamido-4-imidazolecarboxamide (R04560, EC 2.1.2.3). Catalysed by phosphoribosylaminoimidazolecarboxamide formyltransferase / IMP cyclohydrolase: purH (MCR_0614).
- Folate => Tetrahydrofolate. Tetrahydrofolate + 2 NAD+ <=> Folate + 2 NADH + 2 H+ (R00937, EC 1.5.1.3). Catalysed by dihydrofolate reductase: folA.
- Folate => Tetrahydrofolate. Tetrahydrofolate + 2 NADP+ <=> Folate + 2 NADPH + 2 H+ (R00940, EC 1.5.1.3). Catalysed by dihydrofolate reductase: folA.
- Folate <=> Dihydrofolate. Dihydrofolate + NAD+ <=> Folate + NADH + H+ (R02235, EC 1.5.1.3). Catalysed by dihydrofolate reductase: folA.
- Folate <=> Dihydrofolate. Dihydrofolate + NADP+ <=> Folate + NADPH + H+ (R02236, EC 1.5.1.3). Catalysed by dihydrofolate reductase: folA.

Other genes on the map
- gcvP (MCR_1283): glycine dehydrogenase [K00281; EC 1.4.4.2]
- lpdA (MCR_0073): pyruvate dehydrogenase E3 component (dihydrolipoamide dehydrogenase) [K00382; EC 1.8.1.4]
- gcvH (MCR_1281): glycine cleavage system H protein [K02437]

Modules complete in this genome
- Glycine cleavage system (M00621)
